Nitrogen metabolism in Yarrowia lipolytica CLIB122
Subsystem of BOFsensitivity_Yl (jdtibochab/sensitivityAnalysis), a genome-scale metabolic model of Yarrowia lipolytica CLIB122. It holds 3 reactions.

1. bicarbonate formation (1664)
   H2O + CO2 <-> H+ + Bicarbonate  (mitochondrion)

2. bicarbonate formation (1667)
   H2O + CO2 <-> H+ + Bicarbonate  (cytosol)

3. bicarbonate formation (1668)
   H2O + CO2 -> H+ + Bicarbonate  (extracellular space) Closed in the default model.